Cardiolipin Biosynthesis CL(22:5(7Z,10Z,13Z,16Z,19Z)/20:4(5Z,8Z,11Z,14Z)/22:5(7Z,10Z,13Z,16Z,19Z)/16:1(9Z)) (SMP0337081)

Organism: Mus musculus
Category: Metabolite Pathway / Metabolic

Description:
Cardiolipin (CL) is an important component of the inner mitochondrial membrane where it constitutes about 20% of the total lipid composition. It is essential for the optimal function of numerous enzymes that are involved in mitochondrial energy metabolism (Wikipedia). Cardiolipin biosynthesis occurs mainly in the mitochondria, but there also exists an alternative synthesis route for CDP-diacylglycerol that takes place in the endoplasmic reticulum. This second route may supplement this pathway. All membrane-localized enzymes are coloured dark green in the image. First, dihydroxyacetone phosphate (or glycerone phosphate) from glycolysis is used by the cytosolic enzyme glycerol-3-phosphate dehydrogenase [NAD(+)] to synthesize sn-glycerol 3-phosphate. Second, the mitochondrial outer membrane enzyme glycerol-3-phosphate acyltransferase esterifies an acyl-group to the sn-1 position of sn-glycerol 3-phosphate to form 1-acyl-sn-glycerol 3-phosphate (lysophosphatidic acid or LPA). Third, the enzyme 1-acyl-sn-glycerol-3-phosphate acyltransferase converts LPA into phosphatidic acid (PA or 1,2-diacyl-sn-glycerol 3-phosphate) by esterifying an acyl-group to the sn-2 position of the glycerol backbone. PA is then transferred to the inner mitochondrial membrane to continue cardiolipin synthesis. Fourth, magnesium-dependent phosphatidate cytidylyltransferase catalyzes the conversion of PA into CDP-diacylglycerol. Fifth, CDP-diacylglycerol--glycerol-3-phosphate 3-phosphatidyltransferase synthesizes phosphatidylglycerophosphate (PGP). Sixth, phosphatidylglycerophosphatase and protein-tyrosine phosphatase dephosphorylates PGP to form phosphatidylglycerol (PG). Last, cardiolipin synthase catalyzes the synthesis of cardiolipin by transferring a phosphatidyl group from a second CDP-diacylglycerol to PG. It requires a divalent metal cation cofactor.

References:
PMID 3027100, PMID 3755721, PMID 3015943, PMID 1721057, PMID 16682971, PMID 16141072